ethanol degradation III in Phenylobacterium zucineum
Subsystem of Phenylobacterium-zucineum (paromita98/RECONSTRUCTION-OF-GENOME-SCALE-METABOLIC-MODEL), a genome-scale metabolic model of Phenylobacterium zucineum. It holds 26 reactions and 9 genes.

1. 2,5-dioxopentanoate:NADP+ 5-oxidoreductase (rxn00196_c0), EC 1.2.1.3, 1.1.1.70
   H2O + NADP + 2,5-Dioxopentanoate <-> 2 H+ + 2-Oxoglutarate + NADPH  (cytosol)
   Genes: NC_011144_1_1133377_1131989 or NC_011144_1_1842043_1843404 or NC_011144_1_2233759_2232326 or NC_011144_1_2827533_2826115 or NC_011144_1_3263137_3261725

2. Acetaldehyde:NAD+ oxidoreductase (rxn00506_c0), EC 1.2.1.3, 1.1.1.70
   H2O + NAD + Acetaldehyde -> 2 H+ + NADH + Acetate  (cytosol)
   Genes: NC_011144_1_1133377_1131989 or NC_011144_1_1842034_1843413 or NC_011144_1_2233684_2232263 or NC_011144_1_2827533_2826115 or NC_011144_1_3263137_3261725

3. Acetate:CoA ligase (AMP-forming) (rxn00175_c0), EC 6.2.1.1
   ATP + CoA + Acetate -> H+ + AMP + PPi + Acetyl-CoA  (cytosol)
   Genes: NC_011144_1_3239391_3241313 or NC_011144_1_3860607_3862535

4. ATP:acetate adenylyltransferase (rxn00226_c0), EC 6.2.1.1
   ATP + Acetate -> PPi + Acetyl adenylate  (cytosol)
   Genes: NC_011144_1_3239391_3241313 or NC_011144_1_3860607_3862535

5. acetyl adenylate:CoA acetyltransferase (rxn00176_c0), EC 6.2.1.1
   CoA + Acetyl adenylate -> H+ + AMP + Acetyl-CoA  (cytosol)
   Genes: NC_011144_1_3239391_3241313 or NC_011144_1_3860607_3862535

6. 3-aminopropanal:NAD+ oxidoreductase (rxn00653_c0), EC 1.2.1.3, 1.1.1.70
   2 H+ + NADH + beta-Alanine <-> H2O + NAD + 3-Aminopropanal  (cytosol)
   Genes: NC_011144_1_1133377_1131989 or NC_011144_1_1842034_1843413 or NC_011144_1_2233684_2232263 or NC_011144_1_2827533_2826115 or NC_011144_1_3263137_3261725

7. D-Glyceraldehyde:NAD+ oxidoreductase (rxn01286_c0), EC 1.2.1.3, 1.1.1.70
   H2O + NAD + D-Glyceraldehyde -> 2 H+ + NADH + Glycerate  (cytosol)
   Genes: NC_011144_1_1133377_1131989 or NC_011144_1_1842043_1843404 or NC_011144_1_2233759_2232326 or NC_011144_1_2827533_2826115 or NC_011144_1_3263137_3261725

8. 4-Aminobutyraldehyde:NAD+ oxidoreductase (rxn01459_c0), EC 1.2.1.3, 1.1.1.70
   H2O + NADP + 4-Aminobutanal -> 2 H+ + NADPH + GABA  (cytosol)
   Genes: NC_011144_1_1133377_1131989 or NC_011144_1_1842043_1843404 or NC_011144_1_2233759_2232326 or NC_011144_1_2827533_2826115 or NC_011144_1_3263137_3261725

9. 4-aminobutanal:NAD+ 1-oxidoreductase (rxn01851_c0), EC 1.2.1.3, 1.1.1.70
   H2O + NAD + 4-Aminobutanal -> 2 H+ + NADH + GABA  (cytosol)
   Genes: NC_011144_1_1133377_1131989 or NC_011144_1_1842043_1843404 or NC_011144_1_2233759_2232326 or NC_011144_1_2827533_2826115 or NC_011144_1_3263137_3261725

10. Indole-3-acetaldehyde:NAD+ oxidoreductase (rxn01937_c0), EC 1.2.1.3, 1.1.1.70
   H2O + NAD + Indoleacetaldehyde <-> 2 H+ + NADH + Indoleacetate  (cytosol)
   Genes: NC_011144_1_1133377_1131989 or NC_011144_1_1842043_1843404 or NC_011144_1_2233759_2232326 or NC_011144_1_2827533_2826115 or NC_011144_1_3263137_3261725

11. 2-Propyn-1-al:NAD+ oxidoreductase (rxn02106_c0), EC 1.2.1.3, 1.1.1.70
   H2O + NAD + 2-Propyn-1-al <-> 2 H+ + NADH + Propynoate  (cytosol)
   Genes: NC_011144_1_1133377_1131989 or NC_011144_1_1842043_1843404 or NC_011144_1_2233759_2232326 or NC_011144_1_2827533_2826115 or NC_011144_1_3263137_3261725

12. D-Glucuronolactone:NAD+ oxidoreductase (rxn02122_c0), EC 1.2.1.3, 1.1.1.70
   2 H2O + NAD + Glucurone -> 3 H+ + NADH + D-Glucarate  (cytosol)
   Genes: NC_011144_1_1133377_1131989 or NC_011144_1_1842043_1843404 or NC_011144_1_2233759_2232326 or NC_011144_1_2827533_2826115 or NC_011144_1_3263137_3261725

13. 4-Trimethylammoniobutanal:NAD+ 1-oxidoreductase (rxn02350_c0), EC 1.2.1.3, 1.1.1.70
   H2O + NAD + 4-Trimethylammoniobutanal <-> 2 H+ + NADH + gamma-butyrobetaine  (cytosol)
   Genes: NC_011144_1_1133377_1131989 or NC_011144_1_1842043_1843404 or NC_011144_1_2233759_2232326 or NC_011144_1_2827533_2826115 or NC_011144_1_3263137_3261725

14. 3,4-Dihydroxyphenylacetaldehyde:NAD+ oxidoreductase (rxn02364_c0), EC 1.2.1.3, 1.1.1.70
   H2O + NAD + Protocatechuatealdehyde <-> 2 H+ + NADH + Homoprotocatechuate  (cytosol)
   Genes: NC_011144_1_1133377_1131989 or NC_011144_1_1842034_1843413 or NC_011144_1_2233684_2232263 or NC_011144_1_2827533_2826115 or NC_011144_1_3263137_3261725

15. (S)-Methylmalonate semialdehyde:NAD+ oxidoreductase (rxn02729_c0), EC 1.2.1.3, 1.1.1.70
   H2O + NAD + 3-Oxo-2-methylpropanoate <-> 2 H+ + NADH + Methylmalonate  (cytosol)
   Genes: NC_011144_1_1133377_1131989 or NC_011144_1_1842043_1843404 or NC_011144_1_2233759_2232326 or NC_011144_1_2827533_2826115 or NC_011144_1_3263137_3261725

16. Imidazole acetaldehyde:NAD+ oxidoreductase (rxn02853_c0), EC 1.2.1.3, 1.1.1.70
   H2O + NAD + Imidazole acetaldehyde <-> 2 H+ + NADH + 4-Imidazoleacetate  (cytosol)
   Genes: NC_011144_1_1133377_1131989 or NC_011144_1_1842043_1843404 or NC_011144_1_2233759_2232326 or NC_011144_1_2827533_2826115 or NC_011144_1_3263137_3261725

17. 3alpha,7alpha-Dihydroxy-5beta-cholestan-26-al:NAD+ oxidoreductase (rxn03106_c0), EC 1.2.1.3, 1.1.1.70
   H2O + NAD + 3alpha,7alpha-Dihydroxy-5beta-cholestan-26-al <-> 2 H+ + NADH + 3alpha,7alpha-Dihydroxy-5beta-cholestanate  (cytosol)
   Genes: NC_011144_1_1133377_1131989 or NC_011144_1_1842043_1843404 or NC_011144_1_2233759_2232326 or NC_011144_1_2827533_2826115 or NC_011144_1_3263137_3261725

18. 3,4-Dihydroxymandelaldehyde:NAD+ oxidoreductase (rxn03335_c0), EC 1.2.1.3, 1.1.1.70
   H2O + NAD + 3,4-Dihydroxymandelaldehyde <-> 2 H+ + NADH + Dihydroxymandelic acid  (cytosol)
   Genes: NC_011144_1_1133377_1131989 or NC_011144_1_1842034_1843413 or NC_011144_1_2233684_2232263 or NC_011144_1_2827533_2826115 or NC_011144_1_3263137_3261725

19. 3-Methoxy-4-hydroxyphenylglycolaldehyde:NAD+ oxidoreductase (rxn03343_c0), EC 1.2.1.3, 1.1.1.70
   H2O + NAD + 3-Methoxy-4-hydroxyphenylglycolaldehyde <-> 2 H+ + NADH + Vanillylmandelic acid  (cytosol)
   Genes: NC_011144_1_1133377_1131989 or NC_011144_1_1842034_1843413 or NC_011144_1_2233684_2232263 or NC_011144_1_2827533_2826115 or NC_011144_1_3263137_3261725

20. 5-Hydroxyindoleacetaldehyde:NAD+ oxidoreductase (rxn03354_c0), EC 1.2.1.3, 1.1.1.70
   H2O + NAD + 5-Hydroxyindoleacetaldehyde <-> 2 H+ + NADH + 5-Hydroxyindoleacetate  (cytosol)
   Genes: NC_011144_1_1133377_1131989 or NC_011144_1_1842043_1843404 or NC_011144_1_2233759_2232326 or NC_011144_1_2827533_2826115 or NC_011144_1_3263137_3261725

21. N4-Acetylaminobutanal:NAD+ oxidoreductase (rxn03423_c0), EC 1.2.1.3, 1.1.1.70
   H2O + NAD + N4-Acetylaminobutanal <-> 2 H+ + NADH + 4-Acetamidobutanoate  (cytosol)
   Genes: NC_011144_1_1133377_1131989 or NC_011144_1_1842043_1843404 or NC_011144_1_2233759_2232326 or NC_011144_1_2827533_2826115 or NC_011144_1_3263137_3261725

22. Chloroacetaldehyde:NAD+ oxidoreductase (rxn03598_c0), EC 1.2.1.3, 1.1.1.70
   H2O + NAD + 2-Chloroethanal <-> 2 H+ + NADH + Chloroacetic acid  (cytosol)
   Genes: NC_011144_1_1133377_1131989 or NC_011144_1_1842043_1843404 or NC_011144_1_2233759_2232326 or NC_011144_1_2827533_2826115 or NC_011144_1_3263137_3261725

23. Aldehyde:NAD+ oxidoreductase (rxn04234_c0), EC 1.2.1.3, 1.1.1.70
   H2O + NAD + Perillaldehyde <-> 2 H+ + NADH + Perillic acid  (cytosol)
   Genes: NC_011144_1_1133377_1131989 or NC_011144_1_1842043_1843404 or NC_011144_1_2233759_2232326 or NC_011144_1_2827533_2826115 or NC_011144_1_3263137_3261725

24. 1-octanal dehydrogenase (NAD+) (rxn09975_c0), EC 1.2.1.3, 1.1.1.70
   H2O + NAD + octanal <-> 2 H+ + NADH + octanoate  (cytosol)
   Genes: NC_011144_1_1133377_1131989 or NC_011144_1_1842043_1843404 or NC_011144_1_2233759_2232326 or NC_011144_1_2827533_2826115 or NC_011144_1_3263137_3261725

25. fatty aldehyde dehydrogenase (rxn19124_c0), EC 1.2.1.3, 1.1.1.70
   H2O + NAD + 1-Octanal <-> 2 H+ + NADH + octanoate  (cytosol)
   Genes: NC_011144_1_1133377_1131989 or NC_011144_1_1842043_1843404 or NC_011144_1_2233759_2232326 or NC_011144_1_2827533_2826115 or NC_011144_1_3263137_3261725

26. 3-Butyn-1-al:NAD+ oxidoreductase (rxn33160_c0), EC 1.2.1.3, 1.1.1.70
   H2O + NAD + 3-Butyn-1-al <-> 2 H+ + NADH + 3-Butynoate  (cytosol)
   Genes: NC_011144_1_1133377_1131989 or NC_011144_1_1842043_1843404 or NC_011144_1_2233759_2232326 or NC_011144_1_2827533_2826115 or NC_011144_1_3263137_3261725